A KEGG organism pathway
Organism: Flavobacterium covae (Prokaryotes > Bacteria > Bacteroidota > Flavobacterium) (part 3 of 5)
The steps and any description are KEGG's general ones. This genome's genes are matched to them by orthology.

Reaction sequence 40 (genes listed for only part of it):
(2) Adenylyl-[sulfur-carrier protein] <=> Thiocarboxy-[sulfur-carrier protein]. Reaction R07461. No gene is listed for this step.
(3) New starting compound: L-Tyrosine <=> Iminoglycine. L-Tyrosine + S-Adenosyl-L-methionine + Reduced acceptor <=> Iminoglycine + 4-Cresol + 5'-Deoxyadenosine + L-Methionine + Acceptor (R10246, EC 4.1.99.19). Catalysed by 2-iminoacetate synthase: thiH (AWN65_14085).
(4) 1-Deoxy-D-xylulose 5-phosphate + Iminoglycine + Thiocarboxy-[sulfur-carrier protein] <=> 2-[(2R,5Z)-2-Carboxy-4-methylthiazol-5(2H)-ylidene]ethyl phosphate. 1-Deoxy-D-xylulose 5-phosphate + Iminoglycine + Thiocarboxy-[sulfur-carrier protein] <=> 2-[(2R,5Z)-2-Carboxy-4-methylthiazol-5(2H)-ylidene]ethyl phosphate + Sulfur-carrier protein + 2 H2O (R10247, EC 2.8.1.10). Catalysed by thiazole synthase: AWN65_14080.
(5) 2-[(2R,5Z)-2-Carboxy-4-methylthiazol-5(2H)-ylidene]ethyl phosphate <=> 2-(2-Carboxy-4-methylthiazol-5-yl)ethyl phosphate. Reaction R09977. No gene is listed for this step.
(6) New starting compound: Aminoimidazole ribotide <=> 4-Amino-2-methyl-5-(phosphooxymethyl)pyrimidine. Aminoimidazole ribotide + S-Adenosyl-L-methionine <=> 4-Amino-2-methyl-5-(phosphooxymethyl)pyrimidine + 5'-Deoxyadenosine + L-Methionine + Formate + CO (R03472, EC 4.1.99.17). Catalysed by phosphomethylpyrimidine synthase: AWN65_14060.
(7) 4-Amino-2-methyl-5-(phosphooxymethyl)pyrimidine <=> 4-Amino-5-hydroxymethyl-2-methylpyrimidine diphosphate. ATP + 4-Amino-2-methyl-5-(phosphooxymethyl)pyrimidine <=> ADP + 4-Amino-5-hydroxymethyl-2-methylpyrimidine diphosphate (R04509, EC 2.7.4.7). Catalysed by hydroxymethylpyrimidine/phosphomethylpyrimidine kinase: AWN65_14070.
(8) 4-Amino-5-hydroxymethyl-2-methylpyrimidine diphosphate + 2-(2-Carboxy-4-methylthiazol-5-yl)ethyl phosphate <=> Thiamin monophosphate. 4-Amino-5-hydroxymethyl-2-methylpyrimidine diphosphate + 2-(2-Carboxy-4-methylthiazol-5-yl)ethyl phosphate <=> Thiamin monophosphate + Diphosphate + CO2 (R10712, EC 2.5.1.3). Catalysed by thiamine-phosphate pyrophosphorylase: AWN65_14065, AWN65_14075.
(9) Thiamin monophosphate <=> Thiamin diphosphate. ATP + Thiamin monophosphate <=> ADP + Thiamin diphosphate (R00617, EC 2.7.4.16). Catalysed by thiamine-monophosphate kinase: AWN65_13380.

Reaction sequence 41:
(1) L-Glutamine <=> Carbamoyl phosphate. 2 ATP + L-Glutamine + HCO3- + H2O <=> 2 ADP + Orthophosphate + L-Glutamate + Carbamoyl phosphate (R00575, EC 6.3.5.5). Catalysed by carbamoyl-phosphate synthase large subunit: AWN65_08770; carbamoyl-phosphate synthase small subunit: AWN65_10670.
(2) Carbamoyl phosphate <=> N-Carbamoyl-L-aspartate. Carbamoyl phosphate + L-Aspartate <=> Orthophosphate + N-Carbamoyl-L-aspartate (R01397, EC 2.1.3.2). Catalysed by aspartate carbamoyltransferase catalytic subunit: AWN65_07335.
(3) N-Carbamoyl-L-aspartate <=> (S)-Dihydroorotate. (S)-Dihydroorotate + H2O <=> N-Carbamoyl-L-aspartate (R01993, EC 3.5.2.3). Catalysed by dihydroorotase: AWN65_01380, AWN65_10135.
(4) (S)-Dihydroorotate <=> Orotate. (S)-Dihydroorotate + Quinone <=> Orotate + Hydroquinone (R01868, EC 1.3.5.2). Catalysed by dihydroorotate dehydrogenase: AWN65_06760.
(5) Orotate + 5-Phospho-alpha-D-ribose 1-diphosphate <=> Orotidine 5'-phosphate. Orotidine 5'-phosphate + Diphosphate <=> Orotate + 5-Phospho-alpha-D-ribose 1-diphosphate (R01870, EC 2.4.2.10). Catalysed by orotate phosphoribosyltransferase: AWN65_04245.
(6) Orotidine 5'-phosphate <=> UMP. Orotidine 5'-phosphate <=> UMP + CO2 (R00965, EC 4.1.1.23). Catalysed by orotidine-5'-phosphate decarboxylase: AWN65_03790.

Reaction sequence 42 (genes listed for only part of it):
(1) Malonyl-[acyl-carrier protein] <=> Malonyl-[acp] methyl ester. Reaction R09543. No gene is listed for this step.
(2) Malonyl-[acp] methyl ester <=> 3-Ketoglutaryl-[acp] methyl ester. Malonyl-[acp] methyl ester + Malonyl-[acyl-carrier protein] <=> 3-Ketoglutaryl-[acp] methyl ester + CO2 + Acyl-carrier protein (R10115, EC 2.3.1.179, 2.3.1.41). Catalysed by 3-oxoacyl-[acyl-carrier-protein] synthase I: AWN65_03035, AWN65_03095; 3-oxoacyl-[acyl-carrier-protein] synthase II: AWN65_01130, AWN65_03110.
(3) 3-Ketoglutaryl-[acp] methyl ester <=> 3-Hydroxyglutaryl-[acp] methyl ester. 3-Ketoglutaryl-[acp] methyl ester + NADPH + H+ <=> 3-Hydroxyglutaryl-[acp] methyl ester + NADP+ (R10116, EC 1.1.1.100). Catalysed by 3-oxoacyl-[acyl-carrier protein] reductase: AWN65_03030, AWN65_05390.
(4) 3-Hydroxyglutaryl-[acp] methyl ester <=> Enoylglutaryl-[acp] methyl ester. 3-Hydroxyglutaryl-[acp] methyl ester <=> Enoylglutaryl-[acp] methyl ester + H2O (R10117, EC 4.2.1.59). Catalysed by 3-hydroxyacyl-[acyl-carrier-protein] dehydratase: AWN65_03140.
(5) Enoylglutaryl-[acp] methyl ester <=> Glutaryl-[acp] methyl ester. Reaction R10118. No gene is listed for this step.
(6) Glutaryl-[acp] methyl ester <=> 3-Ketopimeloyl-[acp] methyl ester. Glutaryl-[acp] methyl ester + Malonyl-[acyl-carrier protein] <=> 3-Ketopimeloyl-[acp] methyl ester + CO2 + Acyl-carrier protein (R10119, EC 2.3.1.179, 2.3.1.41). Catalysed by 3-oxoacyl-[acyl-carrier-protein] synthase I: AWN65_03035, AWN65_03095; 3-oxoacyl-[acyl-carrier-protein] synthase II: AWN65_01130, AWN65_03110.
(7) 3-Ketopimeloyl-[acp] methyl ester <=> 3-Hydroxypimeloyl-[acp] methyl ester. 3-Ketopimeloyl-[acp] methyl ester + NADPH + H+ <=> 3-Hydroxypimeloyl-[acp] methyl ester + NADP+ (R10120, EC 1.1.1.100). Catalysed by 3-oxoacyl-[acyl-carrier protein] reductase: AWN65_03030, AWN65_05390.
(8) 3-Hydroxypimeloyl-[acp] methyl ester <=> Enoylpimeloyl-[acp] methyl ester. 3-Hydroxypimeloyl-[acp] methyl ester <=> Enoylpimeloyl-[acp] methyl ester + H2O (R10121, EC 4.2.1.59). Catalysed by 3-hydroxyacyl-[acyl-carrier-protein] dehydratase: AWN65_03140.
(9) Enoylpimeloyl-[acp] methyl ester <=> Pimeloyl-[acyl-carrier protein] methyl ester. Reaction R10122. No gene is listed for this step.
(10) Pimeloyl-[acyl-carrier protein] methyl ester <=> Pimeloyl-[acyl-carrier protein]. Reaction R09725. No gene is listed for this step.

Reaction sequence 43 (genes listed for only part of it):
(1) L-Glutamate <=> N-Acetyl-L-glutamate. Reaction R00259. No gene is listed for this step.
(2) N-Acetyl-L-glutamate <=> N-Acetyl-L-glutamate 5-phosphate. ATP + N-Acetyl-L-glutamate <=> ADP + N-Acetyl-L-glutamate 5-phosphate (R02649, EC 2.7.2.8). Catalysed by acetylglutamate kinase: AWN65_14360.
(3) N-Acetyl-L-glutamate 5-phosphate <=> N-Acetyl-L-glutamate 5-semialdehyde. N-Acetyl-L-glutamate 5-semialdehyde + Orthophosphate + NADP+ <=> N-Acetyl-L-glutamate 5-phosphate + NADPH + H+ (R03443, EC 1.2.1.38). Catalysed by N-acetyl-gamma-glutamyl-phosphate reductase: AWN65_14345.
(4) N-Acetyl-L-glutamate 5-semialdehyde <=> N-Acetylornithine. N-Acetylornithine + 2-Oxoglutarate <=> N-Acetyl-L-glutamate 5-semialdehyde + L-Glutamate (R02283, EC 2.6.1.11). Catalysed by acetylornithine/N-succinyldiaminopimelate aminotransferase: AWN65_05025, AWN65_14350.
(5) N-Acetylornithine + Carbamoyl phosphate <=> N-Acetyl-L-citrulline. Reaction R07245. No gene is listed for this step.
(6) N-Acetyl-L-citrulline <=> L-Citrulline. N-Acetyl-L-citrulline + H2O <=> Acetate + L-Citrulline (R09107, EC 3.5.1.16). Catalysed by acetylornithine deacetylase: AWN65_14365.
(7) L-Citrulline + L-Aspartate <=> N-(L-Arginino)succinate. ATP + L-Citrulline + L-Aspartate <=> AMP + Diphosphate + N-(L-Arginino)succinate (R01954, EC 6.3.4.5). Catalysed by argininosuccinate synthase: AWN65_14340.
(8) N-(L-Arginino)succinate <=> L-Arginine + Fumarate. N-(L-Arginino)succinate <=> Fumarate + L-Arginine (R01086, EC 4.3.2.1). Catalysed by argininosuccinate lyase: AWN65_14370.

Reaction sequence 44 (genes listed for only part of it):
(1) GTP <=> Formamidopyrimidine nucleoside triphosphate. Reaction R00428 (AWN65_06080), as in step 1 of reaction sequence 33.
(2) Formamidopyrimidine nucleoside triphosphate <=> 2,5-Diaminopyrimidine nucleoside triphosphate. Reaction R05046 (AWN65_06080), as in step 2 of reaction sequence 33.
(3) 2,5-Diaminopyrimidine nucleoside triphosphate <=> 2,5-Diamino-6-(5'-triphosphoryl-3',4'-trihydroxy-2'-oxopentyl)-amino-4-oxopyrimidine. Reaction R05048 (AWN65_06080), as in step 3 of reaction sequence 33.
(4) 2,5-Diamino-6-(5'-triphosphoryl-3',4'-trihydroxy-2'-oxopentyl)-amino-4-oxopyrimidine <=> 7,8-Dihydroneopterin 3'-triphosphate. Reaction R04639 (AWN65_06080), as in step 4 of reaction sequence 33.
(5) 7,8-Dihydroneopterin 3'-triphosphate <=> 6-Carboxy-5,6,7,8-tetrahydropterin. 7,8-Dihydroneopterin 3'-triphosphate + H2O <=> 6-Carboxy-5,6,7,8-tetrahydropterin + Acetaldehyde + Triphosphate (R09959, EC 4.1.2.50). Catalysed by 6-pyruvoyltetrahydropterin/6-carboxytetrahydropterin synthase: AWN65_01480, AWN65_08575.
(6) 6-Carboxy-5,6,7,8-tetrahydropterin <=> 7-Carboxy-7-carbaguanine. 6-Carboxy-5,6,7,8-tetrahydropterin <=> 7-Carboxy-7-carbaguanine + Ammonia (R10002, EC 4.3.99.3). Catalysed by 7-carboxy-7-deazaguanine synthase: AWN65_02255.
(7) 7-Carboxy-7-carbaguanine <=> 7-Cyano-7-carbaguanine. Reaction R09978. No gene is listed for this step.
(8) 7-Cyano-7-carbaguanine <=> 7-Aminomethyl-7-carbaguanine. Reaction R07605. No gene is listed for this step.

Reaction sequence 45 (genes listed for only part of it):
(1) Phosphoenolpyruvate + D-Erythrose 4-phosphate <=> 2-Dehydro-3-deoxy-D-arabino-heptonate 7-phosphate. Reaction R01826. No gene is listed for this step.
(2) 2-Dehydro-3-deoxy-D-arabino-heptonate 7-phosphate <=> 3-Dehydroquinate. 2-Dehydro-3-deoxy-D-arabino-heptonate 7-phosphate <=> 3-Dehydroquinate + Orthophosphate (R03083, EC 4.2.3.4). Catalysed by 3-dehydroquinate synthase: AWN65_07310.
(3) 3-Dehydroquinate <=> 3-Dehydroshikimate. 3-Dehydroquinate <=> 3-Dehydroshikimate + H2O (R03084, EC 4.2.1.10). Catalysed by 3-dehydroquinate dehydratase II: AWN65_08945.
(4) 3-Dehydroshikimate <=> Shikimate. Reaction R02413. No gene is listed for this step.
(5) Shikimate <=> Shikimate 3-phosphate. ATP + Shikimate <=> ADP + Shikimate 3-phosphate (R02412, EC 2.7.1.71). Catalysed by shikimate kinase: AWN65_10170.
(6) Shikimate 3-phosphate <=> 5-O-(1-Carboxyvinyl)-3-phosphoshikimate. Phosphoenolpyruvate + Shikimate 3-phosphate <=> Orthophosphate + 5-O-(1-Carboxyvinyl)-3-phosphoshikimate (R03460, EC 2.5.1.19). Catalysed by 3-phosphoshikimate 1-carboxyvinyltransferase: AWN65_02215.
(7) 5-O-(1-Carboxyvinyl)-3-phosphoshikimate <=> Chorismate. 5-O-(1-Carboxyvinyl)-3-phosphoshikimate <=> Chorismate + Orthophosphate (R01714, EC 4.2.3.5). Catalysed by chorismate synthase: AWN65_04320.

Reaction sequence 46 (genes listed for only part of it):
(1) L-Aspartate <=> 4-Phospho-L-aspartate. Reaction R00480 (AWN65_12110), as in step 1 of reaction sequence 36.
(2) 4-Phospho-L-aspartate <=> L-Aspartate 4-semialdehyde. Reaction R02291 (AWN65_06325), as in step 2 of reaction sequence 36.
(3) L-Aspartate 4-semialdehyde <=> L-Homoserine. Reaction R01773 or R01775. No gene is listed for this step.
(4) L-Homoserine <=> O-Succinyl-L-homoserine. Reaction R01777. No gene is listed for this step.
(5) O-Succinyl-L-homoserine <=> L-Cystathionine. O-Succinyl-L-homoserine + L-Cysteine <=> L-Cystathionine + Succinate (R03260, EC 2.5.1.48). Catalysed by cystathionine gamma-synthase: AWN65_11650.
(6) From the product of step 3: L-Homoserine <=> O-Phospho-L-homoserine. Reaction R01771. No gene is listed for this step.
(7) O-Phospho-L-homoserine <=> L-Cystathionine. Reaction R13363. No gene is listed for this step.
(8) L-Cystathionine <=> L-Homocysteine. L-Cystathionine + H2O <=> L-Homocysteine + Ammonia + Pyruvate (R01286, EC 4.4.1.13). Catalysed by cysteine-S-conjugate beta-lyase: AWN65_11655.
(9) L-Homocysteine <=> L-Methionine. 5-Methyltetrahydrofolate + L-Homocysteine <=> Tetrahydrofolate + L-Methionine (R00946, EC 2.1.1.13). Catalysed by 5-methyltetrahydrofolate--homocysteine methyltransferase: AWN65_11550.

Reaction sequence 47:
(1) Nitrate <=> Nitrite. Nitrite + Acceptor + H2O <=> Nitrate + Reduced acceptor (R00798, EC 1.7.99.-). Catalysed by assimilatory nitrate reductase catalytic subunit: AWN65_05950.
(2) Nitrite <=> Nitric oxide. Nitric oxide + H2O + Ferricytochrome c <=> Nitrite + Ferrocytochrome c + H+ (R00783, EC 1.7.2.1). Catalysed by nitrite reductase (NO-forming): AWN65_04985. Alternatively: Nitric oxide + H2O + Oxidized azurin <=> Nitrite + Reduced azurin + H+ (R00785, EC 1.7.2.1). Catalysed by nitrite reductase (NO-forming): AWN65_04985.
(3) Nitric oxide <=> Nitrous oxide. 2 Nitric oxide + 2 Ferrocytochrome c + 2 H+ <=> Nitrous oxide + 2 Ferricytochrome c + H2O (R00294, EC 1.7.2.5). Catalysed by nitric oxide reductase subunit C: AWN65_05000; nitric oxide reductase subunit B: AWN65_04995.
(4) Nitrous oxide <=> Nitrogen. Nitrogen + 2 Ferricytochrome c + H2O <=> Nitrous oxide + 2 Ferrocytochrome c + 2 H+ (R02804, EC 1.7.2.4). Catalysed by nitrous-oxide reductase: AWN65_09420.

Reaction sequence 48 (genes listed for only part of it):
(1) UDP <=> dUDP. Reaction R02018 (AWN65_12550, AWN65_12545), as in step 7 of reaction sequence 7.
(2) dUDP <=> dUTP. Reaction R02331 (AWN65_03210), as in step 8 of reaction sequence 7.
(3) dUTP <=> dUMP. dUTP + H2O <=> dUMP + Diphosphate (R02100, EC 3.6.1.23). Catalysed by dUTP diphosphatase: AWN65_13115.
(4) dUMP <=> dTMP. dUMP + 5,10-Methylenetetrahydrofolate <=> Dihydrofolate + dTMP (R02101, EC 2.1.1.45). Catalysed by thymidylate synthase: AWN65_11685.
(5) dTMP <=> dTDP. Reaction R02094. No gene is listed for this step.
(6) dTDP <=> dTTP. ATP + dTDP <=> ADP + dTTP (R02093, EC 2.7.4.6). Catalysed by nucleoside-diphosphate kinase: AWN65_03210.

Reaction sequence 49 (genes listed for only part of it):
(1) L-Tyrosine <=> 3-(4-Hydroxyphenyl)pyruvate. L-Tyrosine + 2-Oxoglutarate <=> 3-(4-Hydroxyphenyl)pyruvate + L-Glutamate (R00734, EC 2.6.1.1). Catalysed by aspartate aminotransferase: AWN65_01785, AWN65_06075.
(2) 3-(4-Hydroxyphenyl)pyruvate <=> Homogentisate. 3-(4-Hydroxyphenyl)pyruvate + Oxygen <=> Homogentisate + CO2 (R02521, EC 1.13.11.27). Catalysed by 4-hydroxyphenylpyruvate dioxygenase: AWN65_12650.
(3) Homogentisate <=> 4-Maleylacetoacetate. Homogentisate + Oxygen <=> 4-Maleylacetoacetate (R02519, EC 1.13.11.5). Catalysed by homogentisate 1,2-dioxygenase: AWN65_12655.
(4) 4-Maleylacetoacetate <=> 4-Fumarylacetoacetate. Reaction R03181. No gene is listed for this step.
(5) 4-Fumarylacetoacetate <=> Acetoacetate + Fumarate. Acetoacetate + Fumarate <=> 4-Fumarylacetoacetate + H2O (R01364, EC 3.7.1.2). Catalysed by fumarylacetoacetase: AWN65_04310.

Reaction sequence 50 (genes listed for only part of it):
(1) L-Valine <=> 3-Methyl-2-oxobutanoic acid. Reaction R01214 (AWN65_07185, AWN65_08895, AWN65_09750), as in step 5 of reaction sequence 3.
(2) 3-Methyl-2-oxobutanoic acid <=> 2-Dehydropantoate. 5,10-Methylenetetrahydrofolate + 3-Methyl-2-oxobutanoic acid + H2O <=> Tetrahydrofolate + 2-Dehydropantoate (R01226, EC 2.1.2.11). Catalysed by 3-methyl-2-oxobutanoate hydroxymethyltransferase: AWN65_06205.
(3) 2-Dehydropantoate <=> (R)-Pantoate. Reaction R02472. No gene is listed for this step.
(4) New starting compound: L-Aspartate <=> beta-Alanine. L-Aspartate <=> beta-Alanine + CO2 (R00489, EC 4.1.1.11). Catalysed by aspartate 1-decarboxylase: AWN65_01310.
(5) (R)-Pantoate + beta-Alanine <=> Pantothenate. ATP + (R)-Pantoate + beta-Alanine <=> AMP + Diphosphate + Pantothenate (R02473, EC 6.3.2.1). Catalysed by pantoate--beta-alanine ligase: AWN65_01315.

Reaction sequence 51 (genes listed for only part of it):
(1) Acetyl-CoA <=> Acetoacetyl-CoA. 2 Acetyl-CoA <=> CoA + Acetoacetyl-CoA (R00238, EC 2.3.1.16, 2.3.1.9). Catalysed by acetyl-CoA C-acetyltransferase: AWN65_03855; acetyl-CoA acyltransferase: AWN65_04130.
(2) Acetoacetyl-CoA + Acetyl-CoA <=> (S)-3-Hydroxy-3-methylglutaryl-CoA. Reaction R01978. No gene is listed for this step.
(3) (S)-3-Hydroxy-3-methylglutaryl-CoA <=> (R)-Mevalonate. Reaction R02082. No gene is listed for this step.
(4) (R)-Mevalonate <=> (R)-5-Phosphomevalonate. ATP + (R)-Mevalonate <=> ADP + (R)-5-Phosphomevalonate (R02245, EC 2.7.1.36). Catalysed by mevalonate kinase: AWN65_12070.
(5) (R)-5-Phosphomevalonate <=> (R)-5-Diphosphomevalonate. Reaction R03245. No gene is listed for this step.
(6) (R)-5-Diphosphomevalonate <=> Isopentenyl diphosphate. ATP + (R)-5-Diphosphomevalonate <=> ADP + Orthophosphate + Isopentenyl diphosphate + CO2 (R01121, EC 4.1.1.33). Catalysed by diphosphomevalonate decarboxylase: AWN65_12075.
(7) Isopentenyl diphosphate <=> Dimethylallyl diphosphate (R01123, EC 5.3.3.2). Catalysed by isopentenyl-diphosphate Delta-isomerase: AWN65_08580.

Reaction sequence 52 (genes listed for only part of it):
(1) D-Fructose 6-phosphate <=> D-Glucosamine 6-phosphate. L-Glutamine + D-Fructose 6-phosphate <=> L-Glutamate + D-Glucosamine 6-phosphate (R00768, EC 2.6.1.16). Catalysed by glutamine---fructose-6-phosphate transaminase (isomerizing): AWN65_01330.
(2) D-Glucosamine 6-phosphate <=> alpha-D-Glucosamine 1-phosphate. Reaction R02060. No gene is listed for this step.
(3) alpha-D-Glucosamine 1-phosphate <=> N-Acetyl-alpha-D-glucosamine 1-phosphate. Reaction R05332. No gene is listed for this step.
(4) N-Acetyl-alpha-D-glucosamine 1-phosphate <=> UDP-N-acetyl-alpha-D-glucosamine. Reaction R00416. No gene is listed for this step.
(5) UDP-N-acetyl-alpha-D-glucosamine <=> UDP-N-acetyl-3-(1-carboxyvinyl)-D-glucosamine. Phosphoenolpyruvate + UDP-N-acetyl-alpha-D-glucosamine <=> UDP-N-acetyl-3-(1-carboxyvinyl)-D-glucosamine + Orthophosphate (R00660, EC 2.5.1.7). Catalysed by UDP-N-acetylglucosamine 1-carboxyvinyltransferase: AWN65_08935.
(6) UDP-N-acetyl-3-(1-carboxyvinyl)-D-glucosamine <=> UDP-N-acetylmuramate. UDP-N-acetylmuramate + NAD+ <=> UDP-N-acetyl-3-(1-carboxyvinyl)-D-glucosamine + NADH + H+ (R03191, EC 1.3.1.98). Catalysed by UDP-N-acetylmuramate dehydrogenase: AWN65_08315. Alternatively: UDP-N-acetylmuramate + NADP+ <=> UDP-N-acetyl-3-(1-carboxyvinyl)-D-glucosamine + NADPH + H+ (R03192, EC 1.3.1.98). Catalysed by UDP-N-acetylmuramate dehydrogenase: AWN65_08315.

Reaction sequence 53:
(1) Chorismate <=> Prephenate (R01715, EC 5.4.99.5). Catalysed by chorismate mutase: AWN65_02195.
(2) Prephenate <=> Phenylpyruvate. Prephenate <=> Phenylpyruvate + H2O + CO2 (R01373, EC 4.2.1.51). Catalysed by prephenate dehydratase: AWN65_02190.
(3) Phenylpyruvate <=> L-Phenylalanine. L-Phenylalanine + 2-Oxoglutarate <=> Phenylpyruvate + L-Glutamate (R00694, EC 2.6.1.1). Catalysed by aspartate aminotransferase: AWN65_01785, AWN65_06075.

Reaction sequence 54 (genes listed for only part of it):
(1) Tetrahydrofolate <=> 5,10-Methylenetetrahydrofolate. 5,10-Methylenetetrahydrofolate + Glycine + H2O <=> Tetrahydrofolate + L-Serine (R00945, EC 2.1.2.1). Catalysed by glycine hydroxymethyltransferase: glyA (AWN65_04315).
(2) 5,10-Methylenetetrahydrofolate <=> 5,10-Methenyltetrahydrofolate. 5,10-Methylenetetrahydrofolate + NADP+ <=> 5,10-Methenyltetrahydrofolate + NADPH (R01220, EC 1.5.1.5). Catalysed by methylenetetrahydrofolate dehydrogenase (NADP+) / methenyltetrahydrofolate cyclohydrolase: AWN65_07405.
(3) 5,10-Methenyltetrahydrofolate <=> 10-Formyltetrahydrofolate. 5,10-Methenyltetrahydrofolate + H2O <=> 10-Formyltetrahydrofolate + H+ (R01655, EC 3.5.4.9). Catalysed by methylenetetrahydrofolate dehydrogenase (NADP+) / methenyltetrahydrofolate cyclohydrolase: AWN65_07405.
(4) 10-Formyltetrahydrofolate <=> Tetrahydrofolate. Reaction R00943. No gene is listed for this step.

Reaction sequence 55 (genes listed for only part of it):
(1) Sulfate <=> Adenylyl sulfate. ATP + Sulfate <=> Diphosphate + Adenylyl sulfate (R00529, EC 2.7.7.4). Catalysed by sulfate adenylyltransferase subunit 1: AWN65_11610; sulfate adenylyltransferase subunit 2: AWN65_11615.
(2) Adenylyl sulfate <=> 3'-Phosphoadenylyl sulfate. Reaction R00509. No gene is listed for this step.
(3) 3'-Phosphoadenylyl sulfate <=> Sulfite. Thioredoxin + 3'-Phosphoadenylyl sulfate <=> Thioredoxin disulfide + Sulfite + Adenosine 3',5'-bisphosphate (R02021, EC 1.8.4.8). Catalysed by phosphoadenosine phosphosulfate reductase: AWN65_11620.
(4) Sulfite <=> Hydrogen sulfide. Hydrogen sulfide + 3 NADP+ + 3 H2O <=> Sulfite + 3 NADPH + 3 H+ (R00858, EC 1.8.1.2). Catalysed by sulfite reductase (NADPH) flavoprotein alpha-component: AWN65_10410, AWN65_11590; sulfite reductase (NADPH) hemoprotein beta-component: AWN65_11585.

Reaction sequence 56 (genes listed for only part of it):
(1) Pyruvate <=> (R)-2-Methylmalate. Reaction R07399. No gene is listed for this step.
(2) (R)-2-Methylmalate <=> 2-Methylmaleate. (R)-2-Methylmalate <=> 2-Methylmaleate + H2O (R03896, EC 4.2.1.35). Catalysed by 3-isopropylmalate/(R)-2-methylmalate dehydratase large subunit: AWN65_09575; 3-isopropylmalate/(R)-2-methylmalate dehydratase small subunit: AWN65_09580.
(3) 2-Methylmaleate <=> D-erythro-3-Methylmalate. 2-Methylmaleate + H2O <=> D-erythro-3-Methylmalate (R03898, EC 4.2.1.35). Catalysed by 3-isopropylmalate/(R)-2-methylmalate dehydratase large subunit: AWN65_09575; 3-isopropylmalate/(R)-2-methylmalate dehydratase small subunit: AWN65_09580.
(4) D-erythro-3-Methylmalate <=> 2-Oxobutanoate. 2-Oxobutanoate + CO2 + NADH + H+ <=> D-erythro-3-Methylmalate + NAD+ (R00994, EC 1.1.1.85). Catalysed by 3-isopropylmalate dehydrogenase: AWN65_09585.

Reaction sequence 57 (genes listed for only part of it):
(1) Hydroxyproline <=> cis-4-Hydroxy-D-proline (R03296, EC 5.1.1.8). Catalysed by 4-hydroxyproline epimerase: AWN65_09595.
(2) cis-4-Hydroxy-D-proline <=> 1-Pyrroline-4-hydroxy-2-carboxylate. Reaction R11428. No gene is listed for this step.
(3) 1-Pyrroline-4-hydroxy-2-carboxylate <=> 2,5-Dioxopentanoate. 1-Pyrroline-4-hydroxy-2-carboxylate + H2O <=> 2,5-Dioxopentanoate + Ammonia (R02280, EC 3.5.4.22). Catalysed by 1-pyrroline-4-hydroxy-2-carboxylate deaminase: AWN65_09615.
(4) 2,5-Dioxopentanoate <=> 2-Oxoglutarate. 2,5-Dioxopentanoate + NADP+ + H2O <=> 2-Oxoglutarate + NADPH + H+ (R00264, EC 1.2.1.3). Catalysed by aldehyde dehydrogenase (NAD+): AWN65_06195.

Reaction sequence 58 (genes listed for only part of it):
(1) 5-(2-Hydroxyethyl)-4-methylthiazole <=> 4-Methyl-5-(2-phosphooxyethyl)thiazole. Reaction R04448. No gene is listed for this step.
(2) New starting compound: 4-Amino-5-hydroxymethyl-2-methylpyrimidine <=> 4-Amino-2-methyl-5-(phosphooxymethyl)pyrimidine. ATP + 4-Amino-5-hydroxymethyl-2-methylpyrimidine <=> ADP + 4-Amino-2-methyl-5-(phosphooxymethyl)pyrimidine (R03471, EC 2.7.1.49). Catalysed by hydroxymethylpyrimidine/phosphomethylpyrimidine kinase: AWN65_14070.
(3) 4-Amino-2-methyl-5-(phosphooxymethyl)pyrimidine <=> 4-Amino-5-hydroxymethyl-2-methylpyrimidine diphosphate. Reaction R04509 (AWN65_14070), as in step 7 of reaction sequence 40.
(4) 4-Amino-5-hydroxymethyl-2-methylpyrimidine diphosphate + 4-Methyl-5-(2-phosphooxyethyl)thiazole <=> Thiamin monophosphate. 4-Amino-5-hydroxymethyl-2-methylpyrimidine diphosphate + 4-Methyl-5-(2-phosphooxyethyl)thiazole <=> Diphosphate + Thiamin monophosphate (R03223, EC 2.5.1.3). Catalysed by thiamine-phosphate pyrophosphorylase: AWN65_14065, AWN65_14075.

Reaction sequence 59 (genes listed for only part of it):
(1) 3-Phospho-D-glycerate <=> 3-Phosphonooxypyruvate. 3-Phospho-D-glycerate + NAD+ <=> 3-Phosphonooxypyruvate + NADH + H+ (R01513, EC 1.1.1.95). Catalysed by D-3-phosphoglycerate dehydrogenase / 2-oxoglutarate reductase: AWN65_06115, AWN65_11255, AWN65_13245.
(2) 3-Phosphonooxypyruvate <=> O-Phospho-L-serine. O-Phospho-L-serine + 2-Oxoglutarate <=> 3-Phosphonooxypyruvate + L-Glutamate (R04173, EC 2.6.1.52). Catalysed by phosphoserine aminotransferase: AWN65_06110.
(3) O-Phospho-L-serine <=> L-Serine. Reaction R00582. No gene is listed for this step.

Reaction sequence 60 (genes listed for only part of it):
(1) L-Arginine <=> Agmatine. L-Arginine <=> Agmatine + CO2 (R00566, EC 4.1.1.19). Catalysed by arginine decarboxylase: AWN65_07315.
(2) Agmatine <=> Putrescine. Agmatine + H2O <=> Putrescine + Urea (R01157, EC 3.5.3.11). Catalysed by agmatinase: AWN65_02315.
(3) New starting compound: S-Adenosyl-L-methionine <=> S-Adenosylmethioninamine. Reaction R00178. No gene is listed for this step.
(4) S-Adenosylmethioninamine + Putrescine <=> Spermidine. Reaction R01920. No gene is listed for this step.

Reaction sequence 61 (genes listed for only part of it):
(1) Propanoyl-CoA <=> (S)-Methylmalonyl-CoA. Reaction R01859. No gene is listed for this step.
(2) (S)-Methylmalonyl-CoA <=> (R)-Methylmalonyl-CoA. (R)-Methylmalonyl-CoA <=> (S)-Methylmalonyl-CoA (R02765, EC 5.1.99.1). Catalysed by methylmalonyl-CoA/ethylmalonyl-CoA epimerase: AWN65_12720.
(3) (R)-Methylmalonyl-CoA <=> Succinyl-CoA (R00833, EC 5.4.99.2). Catalysed by methylmalonyl-CoA mutase: AWN65_02595, AWN65_02610.

Reaction sequence 62 (genes listed for only part of it):
(1) GMP <=> Guanosine. GMP + H2O <=> Guanosine + Orthophosphate (R01227, EC 3.1.3.5). Catalysed by 5'-nucleotidase: AWN65_03425; 5'/3'-nucleotidase: AWN65_11940.
(2) Guanosine <=> Guanine. Guanosine + Orthophosphate <=> Guanine + alpha-D-Ribose 1-phosphate (R02147, EC 2.4.2.1). Catalysed by purine-nucleoside phosphorylase: AWN65_05485.
(3) Guanine <=> Xanthine. Reaction R01676. No gene is listed for this step.
(4) Xanthine <=> Urate. Reaction R02103 or R02107. No gene is listed for this step.

Reaction sequence 63 (genes listed for only part of it):
(1) Lycopene <=> gamma-Carotene. Reaction R05341. No gene is listed for this step.
(2) gamma-Carotene <=> beta-Carotene. Reaction R03824. No gene is listed for this step.
(3) beta-Carotene => beta-Cryptoxanthin. beta-Carotene + 2 Reduced ferredoxin + H+ + Oxygen <=> beta-Cryptoxanthin + 2 Oxidized ferredoxin + H2O (R07558, EC 1.14.15.24). Catalysed by beta-carotene 3-hydroxylase: AWN65_02760.
(4) beta-Cryptoxanthin => Zeaxanthin. beta-Cryptoxanthin + 2 Reduced ferredoxin + H+ + Oxygen <=> Zeaxanthin + 2 Oxidized ferredoxin + H2O (R07559, EC 1.14.15.24). Catalysed by beta-carotene 3-hydroxylase: AWN65_02760.

Further reactions:
(S)-3-Hydroxyhexadecanoyl-CoA <=> 3-Oxopalmitoyl-CoA. (S)-3-Hydroxyhexadecanoyl-CoA + NAD+ <=> 3-Oxopalmitoyl-CoA + NADH + H+ (R04737, EC 1.1.1.35). Catalysed by 3-hydroxyacyl-CoA dehydrogenase: AWN65_04135.
3-Oxopalmitoyl-CoA <=> Tetradecanoyl-CoA + Acetyl-CoA. Tetradecanoyl-CoA + Acetyl-CoA <=> CoA + 3-Oxopalmitoyl-CoA (R03991, EC 2.3.1.16). Catalysed by acetyl-CoA acyltransferase: AWN65_04130.
(S)-3-Hydroxytetradecanoyl-CoA <=> 3-Oxotetradecanoyl-CoA. (S)-3-Hydroxytetradecanoyl-CoA + NAD+ <=> 3-Oxotetradecanoyl-CoA + NADH (R04739, EC 1.1.1.35). Catalysed by 3-hydroxyacyl-CoA dehydrogenase: AWN65_04135.
3-Oxotetradecanoyl-CoA <=> Lauroyl-CoA + Acetyl-CoA. Lauroyl-CoA + Acetyl-CoA <=> CoA + 3-Oxotetradecanoyl-CoA (R03858, EC 2.3.1.16). Catalysed by acetyl-CoA acyltransferase: AWN65_04130.
(S)-3-Hydroxydodecanoyl-CoA <=> 3-Oxododecanoyl-CoA. (S)-3-Hydroxydodecanoyl-CoA + NAD+ <=> 3-Oxododecanoyl-CoA + NADH + H+ (R04741, EC 1.1.1.35). Catalysed by 3-hydroxyacyl-CoA dehydrogenase: AWN65_04135.
3-Oxododecanoyl-CoA <=> Decanoyl-CoA + Acetyl-CoA. Decanoyl-CoA + Acetyl-CoA <=> CoA + 3-Oxododecanoyl-CoA (R04742, EC 2.3.1.16). Catalysed by acetyl-CoA acyltransferase: AWN65_04130.
(S)-Hydroxydecanoyl-CoA <=> 3-Oxodecanoyl-CoA. (S)-Hydroxydecanoyl-CoA + NAD+ <=> 3-Oxodecanoyl-CoA + NADH + H+ (R04743, EC 1.1.1.35). Catalysed by 3-hydroxyacyl-CoA dehydrogenase: AWN65_04135.
3-Oxodecanoyl-CoA <=> Octanoyl-CoA + Acetyl-CoA. Octanoyl-CoA + Acetyl-CoA <=> CoA + 3-Oxodecanoyl-CoA (R03778, EC 2.3.1.16). Catalysed by acetyl-CoA acyltransferase: AWN65_04130.
(S)-3-Hydroxyoctanoyl-CoA <=> 3-Oxooctanoyl-CoA. (S)-3-Hydroxyoctanoyl-CoA + NAD+ <=> 3-Oxooctanoyl-CoA + NADH + H+ (R04745, EC 1.1.1.35). Catalysed by 3-hydroxyacyl-CoA dehydrogenase: AWN65_04135.
3-Oxooctanoyl-CoA <=> Hexanoyl-CoA + Acetyl-CoA. Hexanoyl-CoA + Acetyl-CoA <=> CoA + 3-Oxooctanoyl-CoA (R04747, EC 2.3.1.16). Catalysed by acetyl-CoA acyltransferase: AWN65_04130.
(S)-Hydroxyhexanoyl-CoA <=> 3-Oxohexanoyl-CoA. (S)-Hydroxyhexanoyl-CoA + NAD+ <=> 3-Oxohexanoyl-CoA + NADH + H+ (R04748, EC 1.1.1.35). Catalysed by 3-hydroxyacyl-CoA dehydrogenase: AWN65_04135.
3-Oxohexanoyl-CoA <=> Butanoyl-CoA + Acetyl-CoA. Acetyl-CoA + Butanoyl-CoA <=> CoA + 3-Oxohexanoyl-CoA (R01177, EC 2.3.1.16, 2.3.1.9). Catalysed by acetyl-CoA C-acetyltransferase: AWN65_03855; acetyl-CoA acyltransferase: AWN65_04130.
Crotonoyl-CoA <=> (S)-3-Hydroxybutanoyl-CoA. (S)-3-Hydroxybutanoyl-CoA <=> Crotonoyl-CoA + H2O (R03026, EC 4.2.1.150). Catalysed by short-chain-enoyl-CoA hydratase: AWN65_13260.
(S)-3-Hydroxybutanoyl-CoA <=> Acetoacetyl-CoA. (S)-3-Hydroxybutanoyl-CoA + NAD+ <=> Acetoacetyl-CoA + NADH + H+ (R01975, EC 1.1.1.35). Catalysed by 3-hydroxyacyl-CoA dehydrogenase: AWN65_04135.
3-Oxo-OPC8-CoA <=> OPC6-CoA. OPC6-CoA + Acetyl-CoA <=> CoA + 3-Oxo-OPC8-CoA (R07891, EC 2.3.1.16). Catalysed by acetyl-CoA acyltransferase: AWN65_04130.
3-Oxo-OPC6-CoA <=> OPC4-CoA. OPC4-CoA + Acetyl-CoA <=> CoA + 3-Oxo-OPC6-CoA (R07895, EC 2.3.1.16). Catalysed by acetyl-CoA acyltransferase: AWN65_04130.
3-Oxo-OPC4-CoA <=> (+)-7-Isojasmonic acid CoA. (+)-7-Isojasmonic acid CoA + Acetyl-CoA <=> CoA + 3-Oxo-OPC4-CoA (R07899, EC 2.3.1.16). Catalysed by acetyl-CoA acyltransferase: AWN65_04130.
(2S)-Ethylmalonyl-CoA <=> (2R)-Ethylmalonyl-CoA (R09979, EC 5.1.99.1). Catalysed by methylmalonyl-CoA/ethylmalonyl-CoA epimerase: AWN65_12720.
2-Oxoglutarate <=> L-Glutamate. L-Glutamate + NADP+ + H2O <=> 2-Oxoglutarate + Ammonia + NADPH + H+ (R00248, EC 1.4.1.4). Catalysed by glutamate dehydrogenase (NADP+): AWN65_01070.
D-Erythrose 4-phosphate + Glycerone phosphate <=> Sedoheptulose 1,7-bisphosphate. Sedoheptulose 1,7-bisphosphate <=> Glycerone phosphate + D-Erythrose 4-phosphate (R01829, EC 4.1.2.13). Catalysed by fructose-bisphosphate aldolase, class II: AWN65_11820.
Sirohydrochlorin <=> Cobalt-sirohydrochlorin. Sirohydrochlorin + Cobalt ion <=> Cobalt-sirohydrochlorin + 2 H+ (R05807, EC 4.99.1.3). Catalysed by sirohydrochlorin cobaltochelatase: AWN65_05205.
Cobalt-sirohydrochlorin <=> Cobalt-factor III. Cobalt-sirohydrochlorin + S-Adenosyl-L-methionine <=> Cobalt-factor III + S-Adenosyl-L-homocysteine (R05808, EC 2.1.1.151). Catalysed by precorrin-2/cobalt-factor-2 C20-methyltransferase: AWN65_05210.
Cobalt-precorrin 5B <=> Cobalt-precorrin 6. Cobalt-precorrin 5B + S-Adenosyl-L-methionine <=> Cobalt-precorrin 6 + S-Adenosyl-L-homocysteine (R07773, EC 2.1.1.195). Catalysed by cobalt-precorrin-5B (C1)-methyltransferase: AWN65_05240.
Cobalt-precorrin 6 <=> Cobalt-dihydro-precorrin 6. Cobalt-precorrin 6 + NADH + H+ <=> Cobalt-dihydro-precorrin 6 + NAD+ (R05812, EC 1.3.1.106). Catalysed by precorrin-6A/cobalt-precorrin-6A reductase: AWN65_05235.
Cobalt-dihydro-precorrin 6 <=> Cobalt-precorrin 7. Cobalt-dihydro-precorrin 6 + S-Adenosyl-L-methionine <=> Cobalt-precorrin 7 + S-Adenosyl-L-homocysteine + CO2 (R07774, EC 2.1.1.196). Catalysed by precorrin-6B C5,15-methyltransferase / cobalt-precorrin-6B C5,C15-methyltransferase: AWN65_05225.
Cobalt-precorrin 7 <=> Cobalt-precorrin 8. Cobalt-precorrin 7 + S-Adenosyl-L-methionine <=> Cobalt-precorrin 8 + S-Adenosyl-L-homocysteine (R07775, EC 2.1.1.289). Catalysed by precorrin-6B C5,15-methyltransferase / cobalt-precorrin-6B C5,C15-methyltransferase: AWN65_05225.
Cobyrinate <=> Cob(II)yrinate a,c diamide. Cobyrinate + 2 L-Glutamine + 2 ATP + 2 H2O <=> Cob(II)yrinate a,c diamide + 2 L-Glutamate + 2 ADP + 2 Orthophosphate (R05815, EC 6.3.5.11). Catalysed by cobyrinic acid a,c-diamide synthase: AWN65_05160.
Glutaryl-CoA <=> Crotonoyl-CoA. Glutaryl-CoA + Electron-transferring flavoprotein <=> Crotonoyl-CoA + Reduced electron-transferring flavoprotein + CO2 (R02488, EC 1.3.8.6). Catalysed by glutaryl-CoA dehydrogenase: AWN65_12960.
L-2-Aminoadipate 6-semialdehyde <=> L-2-Aminoadipate (R13037). Catalysed by L-aminoadipate-semialdehyde dehydrogenase: AWN65_01055.
Precorrin 2 <=> Precorrin 3A. S-Adenosyl-L-methionine + Precorrin 2 <=> S-Adenosyl-L-homocysteine + Precorrin 3A + H+ (R03948, EC 2.1.1.130). Catalysed by precorrin-2/cobalt-factor-2 C20-methyltransferase: AWN65_05210.
Precorrin 6X <=> Precorrin 6Y. Precorrin 6Y + NADP+ <=> Precorrin 6X + NADPH + H+ (R05150, EC 1.3.1.54). Catalysed by precorrin-6A/cobalt-precorrin-6A reductase: AWN65_05235.
Precorrin 6Y <=> Precorrin 8X. 2 S-Adenosyl-L-methionine + Precorrin 6Y <=> 2 S-Adenosyl-L-homocysteine + Precorrin 8X + CO2 (R05149, EC 2.1.1.132). Catalysed by precorrin-6B C5,15-methyltransferase / cobalt-precorrin-6B C5,C15-methyltransferase: AWN65_05225.
Hydrogenobyrinate <=> Hydrogenobyrinate a,c diamide. Hydrogenobyrinate + 2 L-Glutamine + 2 ATP + 2 H2O <=> Hydrogenobyrinate a,c diamide + 2 Orthophosphate + 2 L-Glutamate + 2 ADP (R05224, EC 6.3.5.9). Catalysed by cobyrinic acid a,c-diamide synthase: AWN65_05160.
Hydrogenobyrinate a,c diamide <=> Cob(II)yrinate a,c diamide. Hydrogenobyrinate a,c diamide + Cobalt ion + ATP + H2O <=> Cob(II)yrinate a,c diamide + Orthophosphate + ADP + H+ (R05227, EC 6.6.1.2). Catalysed by cobaltochelatase CobN: AWN65_05140.
alpha-D-Glucose 6-phosphate <=> beta-D-Glucose 6-phosphate (R02739, EC 5.3.1.9). Catalysed by glucose-6-phosphate isomerase: pgi.
Uridine <=> alpha-D-Ribose 1-phosphate. Uridine + Orthophosphate <=> Uracil + alpha-D-Ribose 1-phosphate (R01876, EC 2.4.2.3). Catalysed by uridine phosphorylase: AWN65_05340.
2-Methoxy-6-all-trans-polyprenyl-1,4-benzoquinol <=> 5-Methoxy-2-methyl-3-(all-trans-polyprenyl)benzene-1,4-diol. S-Adenosyl-L-methionine + 2-Methoxy-6-all-trans-polyprenyl-1,4-benzoquinol <=> S-Adenosyl-L-homocysteine + 5-Methoxy-2-methyl-3-(all-trans-polyprenyl)benzene-1,4-diol (R09737, EC 2.1.1.201). Catalysed by demethylmenaquinone methyltransferase / 2-methoxy-6-polyprenyl-1,4-benzoquinol methylase: AWN65_11800.
UDP-glucose <=> UDP-glucuronate. UDP-glucose + H2O + 2 NAD+ <=> UDP-glucuronate + 2 NADH + 2 H+ (R00286, EC 1.1.1.22). Catalysed by UDPglucose 6-dehydrogenase: AWN65_10500.
Phenylacetic acid <=> Phenylacetyl-CoA. ATP + Phenylacetic acid + CoA <=> AMP + Diphosphate + Phenylacetyl-CoA (R02539, EC 6.2.1.30). Catalysed by phenylacetate-CoA ligase: AWN65_03170.

This pathway is Metabolic pathways - Flavobacterium covae.
KEGG pathway fcv01100
